Path2Models BMID000000140592: genome-scale metabolic model of Roseburia hominis (strain DSM 16839 / NCIMB 14029 / A2-183)
Generated automatically from KEGG and MetaCyc with the SuBliMinaL Toolbox for the Path2Models project (PMID 24180668). The file also holds 1573 placeholder transport steps without genes, one for each metabolite, which are not listed.

The model has 1518 reactions, 3085 metabolites and 1095 genes. Metabolites by compartment: intracellular 1526, extracellular 1526, biomass 33.
The model assigns no subsystems; reactions are grouped by the KEGG pathway of their KEGG reaction, so a group may be only a fragment of its pathway. Arrows are two-way because the pipeline did not curate directions.

Subsystems (reactions, genes):
- Reactions with no subsystem: 602, 336
- Purine metabolism: 80, 87
- Pyrimidine metabolism: 74, 70
- Fatty acid biosynthesis: 43, 8
- Glycolysis / Gluconeogenesis: 40, 55
- Arginine and proline metabolism: 40, 51
- Porphyrin and chlorophyll metabolism: 40, 38
- Amino sugar and nucleotide sugar metabolism: 39, 55
- Cysteine and methionine metabolism: 38, 38
- Pyruvate metabolism: 37, 43
- Phenylalanine, tyrosine and tryptophan biosynthesis: 29, 42
- One carbon pool by folate: 27, 21
- Glycine, serine and threonine metabolism: 26, 41
- Aminoacyl-tRNA biosynthesis: 26, 49
- Starch and sucrose metabolism: 24, 32
- Galactose metabolism: 24, 23
- Carbon fixation pathways in prokaryotes: 24, 41
- Valine, leucine and isoleucine biosynthesis: 24, 21
- Pentose phosphate pathway: 23, 39
- Pantothenate and CoA biosynthesis: 23, 29
- Butanoate metabolism: 22, 23
- Alanine, aspartate and glutamate metabolism: 22, 50
- Methane metabolism: 21, 43
- Carbon fixation in photosynthetic organisms: 21, 33
- Fructose and mannose metabolism: 20, 30
- Nicotinate and nicotinamide metabolism: 20, 20
- Glycerophospholipid metabolism: 19, 33
- Citrate cycle (TCA cycle): 18, 26
- Glyoxylate and dicarboxylate metabolism: 17, 28
- Pentose and glucuronate interconversions: 17, 21
- Terpenoid backbone biosynthesis: 17, 21
- Lysine biosynthesis: 16, 29
- Peptidoglycan biosynthesis: 16, 22
- Glutathione metabolism: 14, 9
- Valine, leucine and isoleucine degradation: 13, 9
- Thiamine metabolism: 13, 15
- Phenylalanine metabolism: 12, 9
- Riboflavin metabolism: 12, 13
- Histidine metabolism: 11, 23
- Biotin metabolism: 11, 7
- Propanoate metabolism: 10, 14
- Folate biosynthesis: 10, 4
- Lysine degradation: 9, 12
- Nitrogen metabolism: 9, 16
- Glycerolipid metabolism: 9, 17
- Selenocompound metabolism: 9, 9
- Vitamin B6 metabolism: 9, 7
- Aminobenzoate degradation: 9, 6
- Fatty acid degradation: 8, 9
- Cyanoamino acid metabolism: 8, 16
- D-Glutamine and D-glutamate metabolism: 6, 19
- beta-Alanine metabolism: 6, 7
- Tyrosine metabolism: 6, 5
- Streptomycin biosynthesis: 6, 12
- alpha-Linolenic acid metabolism: 6, 2
- Steroid degradation: 6, 0
- Biosynthesis of unsaturated fatty acids: 5, 5
- Benzoate degradation: 5, 6
- Tropane, piperidine and pyridine alkaloid biosynthesis: 5, 6
- Lipopolysaccharide biosynthesis: 5, 3
- Tryptophan metabolism: 4, 5
- Sulfur metabolism: 4, 7
- C5-Branched dibasic acid metabolism: 4, 6
- Polyketide sugar unit biosynthesis: 4, 9
- Fatty acid elongation: 3, 4
- Glucosinolate biosynthesis: 3, 2
- Taurine and hypotaurine metabolism: 3, 9
- Butirosin and neomycin biosynthesis: 3, 4
- Arachidonic acid metabolism: 3, 3
- Sphingolipid metabolism: 3, 5
- Polycyclic aromatic hydrocarbon degradation: 3, 1
- Xylene degradation: 3, 0
- Ascorbate and aldarate metabolism: 2, 3
- Novobiocin biosynthesis: 2, 4
- Isoquinoline alkaloid biosynthesis: 2, 2
- D-Alanine metabolism: 2, 6
- Chloroalkane and chloroalkene degradation: 2, 1
- Naphthalene degradation: 2, 1
- Primary bile acid biosynthesis: 2, 2
- Retinol metabolism: 2, 1
- Phenylpropanoid biosynthesis: 2, 5
- Inositol phosphate metabolism: 1, 2
- Synthesis and degradation of ketone bodies: 1, 1
- Ubiquinone and other terpenoid-quinone biosynthesis: 1, 2
- Caprolactam degradation: 1, 2
- Benzoxazinoid biosynthesis: 1, 3
- Biosynthesis of vancomycin group antibiotics: 1, 2
- Tetracycline biosynthesis: 1, 1
- Aflatoxin biosynthesis: 1, 1
- Zeatin biosynthesis: 1, 1
- N-Glycan biosynthesis: 1, 1
- Glycosaminoglycan degradation: 1, 1
- Phosphonate and phosphinate metabolism: 1, 1
- Biosynthesis of ansamycins: 1, 4
- Bisphenol degradation: 1, 2
- Nitrotoluene degradation: 1, 2
- Toluene degradation: 1, 1
- Biosynthesis of type II polyketide products: 1, 2
- Dioxin degradation: 1, 0

Biomass reaction BIOMASS_REACTION: glycine + L-tyrosine zwitterion + L-aspartate(1-) + L-lysinium(1+) + L-threonine zwitterion + L-isoleucine zwitterion + L-leucine zwitterion + L-valine zwitterion + L-argininium(1+) + L-asparagine zwitterion + glutamate(1-) + L-glutamine zwitterion + L-proline + L-histidine zwitterion + L-alanine zwitterion + L-serine + L-cysteine zwitterion + L-methionine zwitterion + L-phenylalanine + L-tryptophan zwitterion + AMP + GMP(3-) + CMP + UMP(2-) + dAMP + dGMP(2-) + dCMP(2-) + dTMP + glycogen + ATP => ADP + phosphate + biomass